Phosphotransferase system (PTS) - Streptococcus suis 05ZYH33 (serotype 2)
KEGG pathway ssu02060
Organism: Streptococcus suis 05ZYH33 (serotype 2) (Prokaryotes > Bacteria > Bacilli > Streptococcus)
Projected from a reference pathway through KEGG orthologs, so not all of it need apply to this organism.
Class: Environmental Information Processing > Membrane transport

The phosphoenolpyruvate (PEP)-dependent phosphotransferase system (PTS) is a major mechanism used by bacteria for uptake of carbohydrates, particularly hexoses, hexitols, and disaccharides, where the source of energy is from PEP. The PTS consists of two general components, enzyme I (EI) and histidine phosphocarrier protein (HPr), and of membrane-bound sugar specific permeases (enzymes II). Each enzyme II (EII) complex consists of one or two hydrophobic integral membrane domains (domains C and D) and two hydrophilic domains (domains A and B). EII complexes may exist as distinct proteins or as a single multidomain protein. The PTS catalyzes the uptake of carbohydrates and their conversion into their respective phosphoesters during transport. There are four successive phosphoryl transfers in the PTS. Initial autophosphorylation of EI, using PEP as a substrate, is followed by transfer of the phosphoryl group from EI to HPr. EIIA catalyzes the self-phosphoryl transfer from HPr after which the phosphoryl group is transferred to histidine or cysteine residues of EIIB. The sugar is transported through the membrane-bound EIIC and is phosphorylated by the appropriate sugar-specific EIIB.

## Interactions and regulation (reference wiring, genes placed by orthology)
- Key: -> activation, -| inhibition, => induced expression, =| repressed expression, --- binding, -+- dissociation, ..> indirect effect, -/- lost interaction, ... state change.
- SSU05_1200 [ptsI] -> SSU05_1201 [ptsH] (phosphorylation)
- SSU05_1201 [ptsH] -> SSU05_1401 [ptsG]; SSU05_1931 [scrA]/SSU05_1817 [scrA]; SSU05_1490 [bglF]; SSU05_0231 [treB]; the complex of SSU05_1037 [lacE] + SSU05_1038 [lacF]; the complex of SSU05_0711 [celB] group (SSU05_0711 [celB], SSU05_0712 [celB], SSU05_2071 [celB], SSU05_0713 [celB], SSU05_0212 [celB]) + SSU05_2075 [celA]/SSU05_0710 [celA] + SSU05_0709 [celC]/SSU05_2074 [celC]; the complex of SSU05_1780 [manZ]/SSU05_0452 [manZ] + SSU05_1779 [manY]/SSU05_0451 [manY] + SSU05_0453 [manXa]/SSU05_1778 [manX]/SSU05_0450 [manX]; the complex of SSU05_1219 [agaV] + SSU05_1217 [agaE] + SSU05_1218 [agaW] + SSU05_1221 [agaF]; SSU05_1221 [agaF]; the complex of SSU05_2063 [ulaA]/SSU05_0189 [ulaA] + SSU05_2061 [ulaC] + SSU05_2062 [ulaB]/SSU05_0188 [ulaB] (phosphorylation)
- SSU05_1401 [ptsG] is linked to D-Glucose 6-phosphate (relation type not given)
- The complex of SSU05_1780 [manZ]/SSU05_0452 [manZ] + SSU05_1779 [manY]/SSU05_0451 [manY] + SSU05_0453 [manXa]/SSU05_1778 [manX]/SSU05_0450 [manX] is linked to D-Mannose 6-phosphate (relation type not given)
- SSU05_1490 [bglF] is linked to Arbutin 6-phosphate/Salicin 6-phosphate (relation type not given)
- SSU05_1931 [scrA]/SSU05_1817 [scrA] is linked to Sucrose 6-phosphate (relation type not given)
- SSU05_1221 [agaF] is linked to D-Galactosamine 6-phosphate (relation type not given)
- The complex of SSU05_1219 [agaV] + SSU05_1217 [agaE] + SSU05_1218 [agaW] + SSU05_1221 [agaF] is linked to N-Acetyl-D-galactosamine 6-phosphate (relation type not given)
- SSU05_0231 [treB] is linked to alpha,alpha'-Trehalose 6-phosphate (relation type not given)
- The complex of SSU05_1037 [lacE] + SSU05_1038 [lacF] is linked to Lactose 6'-phosphate (relation type not given)
- The complex of SSU05_2063 [ulaA]/SSU05_0189 [ulaA] + SSU05_2061 [ulaC] + SSU05_2062 [ulaB]/SSU05_0188 [ulaB] is linked to L-Ascorbate 6-phosphate (relation type not given)
- The complex of SSU05_0711 [celB] group + SSU05_2075 [celA]/SSU05_0710 [celA] + SSU05_0709 [celC]/SSU05_2074 [celC] is linked to N,N'-Diacetylchitobiose 6'-phosphate/6-Phospho-beta-D-glucosyl-(1,4)-D-glucose (relation type not given)
- SSU05_1201 [ptsH] -> SSU05_0825 [fruA]/SSU05_0824 [fruA] (phosphorylation)
- D-Glucose is linked to SSU05_1401 [ptsG] (relation type not given)
- D-Mannose is linked to the complex of SSU05_1780 [manZ]/SSU05_0452 [manZ] + SSU05_1779 [manY]/SSU05_0451 [manY] + SSU05_0453 [manXa]/SSU05_1778 [manX]/SSU05_0450 [manX] (relation type not given)
- SSU05_0823 [fruK] is linked to beta-D-Fructose 1,6-bisphosphate (relation type not given)
- Sucrose is linked to SSU05_1931 [scrA]/SSU05_1817 [scrA] (relation type not given)
- Arbutin/Salicin is linked to SSU05_1490 [bglF] (relation type not given)
- N-Acetyl-D-galactosamine is linked to the complex of SSU05_1219 [agaV] + SSU05_1217 [agaE] + SSU05_1218 [agaW] + SSU05_1221 [agaF] (relation type not given)
- D-Galactosamine is linked to SSU05_1221 [agaF] (relation type not given)
- alpha,alpha-Trehalose is linked to SSU05_0231 [treB] (relation type not given)
- Lactose is linked to the complex of SSU05_1037 [lacE] + SSU05_1038 [lacF] (relation type not given)
- Ascorbate is linked to the complex of SSU05_2063 [ulaA]/SSU05_0189 [ulaA] + SSU05_2061 [ulaC] + SSU05_2062 [ulaB]/SSU05_0188 [ulaB] (relation type not given)
- Cellobiose/Chitobiose is linked to the complex of SSU05_0711 [celB] group + SSU05_2075 [celA]/SSU05_0710 [celA] + SSU05_0709 [celC]/SSU05_2074 [celC] (relation type not given)

## Genes
- SSU05_1200: Phosphoenolpyruvate-protein kinase (PTS system EI component in bacteria) [K08483; EC 2.7.3.9]
- SSU05_1201: Phosphotransferase system, HPr-related proteins [K02784]
- SSU05_1401: Phosphotransferase system IIC component, glucose/maltose/N-acetylglucosamine-specific [K02779; EC 2.7.1.199]
- SSU05_0398: Phosphotransferase system IIC component, glucose/maltose/N-acetylglucosamine-specific [K20108; EC 2.7.1.208]
- SSU05_1931: pts system, sucrose-specific iibc component [K02810; EC 2.7.1.211]
- SSU05_1817: Phosphotransferase system IIC component, glucose/maltose/N-acetylglucosamine-specific [K02810; EC 2.7.1.211]
- SSU05_1490: Phosphotransferase system IIC component, glucose/maltose/N-acetylglucosamine-specific [K02757; EC 2.7.1.-]
- SSU05_0231: Phosphotransferase system IIC component, glucose/maltose/N-acetylglucosamine-specific [K02819; EC 2.7.1.201]
- SSU05_1038: Phosphotransferase system cellobiose-specific component IIA [K02786; EC 2.7.1.207]
- SSU05_1037: Phosphotransferase system cellobiose-specific component IIC [K02788; EC 2.7.1.207]
- SSU05_0709: Phosphotransferase system cellobiose-specific component IIA [K02759; EC 2.7.1.196, 2.7.1.205]
- SSU05_2074: Phosphotransferase system cellobiose-specific component IIA [K02759; EC 2.7.1.196, 2.7.1.205]
- SSU05_2075: Phosphotransferase system cellobiose-specific component IIB [K02760; EC 2.7.1.196, 2.7.1.205]
- SSU05_0710: Phosphotransferase system cellobiose-specific component IIB [K02760; EC 2.7.1.196, 2.7.1.205]
- SSU05_0711: Phosphotransferase system cellobiose-specific component IIC [K02761]
- SSU05_0712: Phosphotransferase system cellobiose-specific component IIC [K02761]
- SSU05_2071: Phosphotransferase system cellobiose-specific component IIC [K02761]
- SSU05_0713: Phosphotransferase system cellobiose-specific component IIC [K02761]
- SSU05_0212: Phosphotransferase system cellobiose-specific component IIC [K02761]
- SSU05_0453: Phosphotransferase system, mannose/fructose-specific component IIA [K02793; EC 2.7.1.191]
- SSU05_1778: putative PTS system, mannose-specific component IIAB [K02794; EC 2.7.1.191]
- SSU05_0450: Phosphotransferase system, mannose/fructose/N-acetylgalactosamine-specific component IIB [K02794; EC 2.7.1.191]
- SSU05_1779: mannose-specific PTS IIC [K02795]
- SSU05_0451: Phosphotransferase system, mannose/fructose/N-acetylgalactosamine-specific component IIC [K02795]
- SSU05_1780: mannose-specific PTS IID [K02796]
- SSU05_0452: Phosphotransferase system, mannose/fructose/N-acetylgalactosamine-specific component IID [K02796]
- SSU05_1221: Phosphotransferase system, mannose/fructose-specific component IIA [K02744; EC 2.7.1.-]
- SSU05_1219: Phosphotransferase system, mannose/fructose/N-acetylgalactosamine-specific component IIB [K02745; EC 2.7.1.-]
- SSU05_1218: Phosphotransferase system, mannose/fructose/N-acetylgalactosamine-specific component IIC [K02746]
- SSU05_1217: Phosphotransferase system, mannose/fructose/N-acetylgalactosamine-specific component IID [K02747]
- SSU05_2061: Phosphotransferase system mannitol/fructose-specific IIA domain (Ntr-type) [K02821; EC 2.7.1.194]
- SSU05_2062: Phosphotransferase system, galactitol-specific IIB component [K02822; EC 2.7.1.194]
- SSU05_0188: Phosphotransferase system, galactitol-specific IIB component [K02822; EC 2.7.1.194]
- SSU05_2063: Uncharacterized protein conserved in bacteria [K03475]
- SSU05_0189: Uncharacterized protein conserved in bacteria [K03475]
- SSU05_0825: Phosphotransferase system, fructose-specific IIC component [K02770; EC 2.7.1.202]
- SSU05_0824: Phosphotransferase system, fructose-specific IIC component [K02770; EC 2.7.1.202]
- SSU05_0823: Fructose-1-phosphate kinase and related fructose-6-phosphate kinase (PfkB) [K00882; EC 2.7.1.56]
